Lactobacillus diolivorans DSM 14421 (Tjmoutinho/Lactobacillus): Xylene degradation
Organism: Lentilactobacillus diolivorans DSM 14421
3 reactions and 2 genes.
The model file names no subsystems; reactions are grouped by the subsystem or pathway that their identifiers have in BiGG, VMH, KEGG or MetaCyc, so a group may be only a fragment of its pathway.

- H2O + 2-Hydroxy-6-oxo-7-methylocta-2,4-dienoate <=> H+ + Oxopent-4-enoate + Isobutyrate in the cytosol. 2-Hydroxy-6-oxo-7-methylocta-2,4-dienoate acylhydrolase (EC 3.7.1.-), encoded by 1423739_._3_._peg_._2026.
- Acetate + H+ + Oxopent-4-enoate <=> H2O + 2-Hydroxy-6-oxo-hept-2,4-dienoate in the cytosol. 2-hydroxymuconic semi-aldehyde (m-xylene) (EC 3.7.1.-), encoded by 1423739_._3_._peg_._2026.
- NAD + CoA + Propanal <=> NADH + H+ + Propionyl-CoA in the cytosol. propanal:NAD+ oxidoreductase (CoA-acylating) (EC 1.2.1.-, 1.2.1.87), encoded by 1423739_._3_._peg_._2064.

Genes: 1423739_._3_._peg_._2026, 1423739_._3_._peg_._2064